Glycolysis/gluconeogenesis in Providencia rettgeri DSM 1131
Subsystem of AGORA 1.03 Providencia rettgeri DSM 1131, a genome-scale metabolic model of Providencia rettgeri DSM 1131. It holds 33 reactions and 35 genes.

- H2O + Salicin 6-phosphate -> 2-(Hydroxymethyl)phenol + D-Glucose 6-phosphate in the cytosol. 6-phospho-beta-glucosidase (EC 3.2.1.86), encoded by 521000.6.peg.3402.
- D-Glucose 6-phosphate <-> beta-D-glucose 6-phosphate in the cytosol. alpha-D-Glucose 6-phosphate ketol-isomerase (EC 5.1.3.15, 5.3.1.9), encoded by 521000.6.peg.15.
- beta-D-glucose 6-phosphate <-> D-Fructose 6-phosphate in the cytosol. beta-D-Glucose 6-phosphate ketol-isomerase (EC 5.3.1.9), encoded by 521000.6.peg.15.
- ATP + D-Fructose 6-phosphate -> ADP + D-Fructose 1,6-bisphosphate + H+ in the cytosol. Phosphofructokinase (EC 2.7.1.11), encoded by 521000.6.peg.1675.
- D-Fructose 1,6-bisphosphate <-> Dihydroxyacetone phosphate + Glyceraldehyde 3-phosphate in the cytosol. Fructose-Bisphosphate Aldolase (EC 4.1.2.13), encoded by 521000.6.peg.4096 and 521000.6.peg.4097.
- Dihydroxyacetone phosphate <-> Glyceraldehyde 3-phosphate in the cytosol. Triose-Phosphate Isomerase (EC 5.3.1.1), encoded by 521000.6.peg.1696.
- Glyceraldehyde 3-phosphate + NAD+ + phosphate <-> 3-Phospho-D-glyceroyl phosphate + H+ + NADH in the cytosol. Glyceraldehyde-3-Phosphate Dehydrogenase (EC 1.2.1.12, 1.2.1.59), encoded by 521000.6.peg.1880.
- 3-Phospho-D-glyceroyl phosphate + H2O -> 3-Phospho-D-glycerate + H+ + phosphate in the cytosol. Acylphosphatase (EC 3.6.1.7), encoded by 521000.6.peg.2852.
- 3-Phospho-D-glycerate + ATP <-> 3-Phospho-D-glyceroyl phosphate + ADP in the cytosol. Phosphoglycerate Kinase (EC 2.7.2.3), encoded by 521000.6.peg.4098.
- D-Glycerate 2-phosphate <-> 3-Phospho-D-glycerate in the cytosol. Phosphoglycerate Mutase (EC 5.4.2.1, 5.4.2.11, 5.4.2.12), encoded by 521000.6.peg.2944 or 521000.6.peg.4242.
- D-Fructose 1,6-bisphosphate + H2O -> D-Fructose 6-phosphate + phosphate in the cytosol. Fructose-Bisphosphatase (EC 3.1.3.11), encoded by 521000.6.peg.178 or 521000.6.peg.746.
- D-Glucose 6-phosphate <-> D-Fructose 6-phosphate in the cytosol. Glucose-6-Phosphate Isomerase (EC 5.3.1.9), encoded by 521000.6.peg.15.
- D-Glucose 1-phosphate <-> D-Glucose 6-phosphate in the cytosol. Phosphoglucomutase (EC 5.4.2.2, 5.4.2.5, 5.4.2.8), encoded by 521000.6.peg.2769.
- H2O + Salicin 6-phosphate -> 2-(Hydroxymethyl)phenol + beta-D-glucose 6-phosphate in the cytosol. Salicin 6 phosphate glucohydrolase, encoded by 521000.6.peg.3402.
- Arbutin 6-phosphate + H2O -> D-Glucose 6-phosphate + Hydroquinone in the cytosol. Arbutin 6-phosphate glucohydrolase (EC 3.2.1.86), encoded by 521000.6.peg.3402.
- Arbutin 6-phosphate + H2O -> beta-D-glucose 6-phosphate + Hydroquinone in the cytosol. Arbutin 6-phosphate glucohydrolase, encoded by 521000.6.peg.3402.
- ethanol + NAD+ <-> acetaldehyde + H+ + NADH in the cytosol. alcohol dehydrogenase (ethanol) (EC 1.1.1.1, 1.1.1.71), encoded by 521000.6.peg.1678 or 521000.6.peg.1863.
- acetaldehyde + H2O + NAD+ -> acetate + 2 H+ + NADH in the cytosol. Aldehyde Dehydrogenase (Acetaldehyde, NAD) (EC 1.2.1.3, 1.2.1.5), encoded by 521000.6.peg.1961 or 521000.6.peg.3389.
- acetate + ATP + CoA -> Acetyl-CoA + AMP + Diphosphate in the cytosol. Acetyl Coenzyme A Synthetase (EC 6.2.1.1), encoded by 521000.6.peg.1482.
- S-Acetyldihydrolipoamide + CoA <-> Acetyl-CoA + dihydrolipoamide in the cytosol. pyruvate dehydrogenase (dihydrolipoamide) reversible (EC 2.3.1.12, 2.3.1.168), encoded by 521000.6.peg.414.
- dihydrolipoamide + NAD+ -> H+ + lipoamide + NADH in the cytosol. pyruvate dehydrogenase (dihydrolipoamide dehydrogenase), encoded by 521000.6.peg.415 or 521000.6.peg.415.
- H+ + lipoamide + pyruvate -> S-Acetyldihydrolipoamide + CO2 in the cytosol. pyruvate dehydrogenase (lipoamide) (EC 1.2.4.1), no gene assigned.
- acetaldehyde + Thiamine diphosphate <-> Hydroxy ethyl Thiamin diphosphate in the cytosol. Thiamin diphosphate carboxylase, encoded by 521000.6.peg.1029 or 521000.6.peg.967.
- D-Glyceraldehyde + H2O + NAD+ -> D-glycerate + 2 H+ + NADH in the cytosol. aldehyde dehydrogenase D glyceraldehyde NAD, encoded by 521000.6.peg.1961 or 521000.6.peg.3389.
- 6-Phospho-beta-D-glucosyl-(1,4)-D-glucose + H2O -> D-Glucose 6-phosphate + D-glucose in the cytosol. 6-phospho-beta-glucosidase, encoded by 521000.6.peg.3402.
- D-Glucose 1-phosphate + H2O <-> D-glucose + phosphate in the cytosol. Glucose-1-phosphatase (EC 3.1.3.10), encoded by 521000.6.peg.2921.
- beta D-glucose <-> D-glucose in the cytosol. aldose 1-epimerase (glucose), reversible, encoded by 521000.6.peg.504 or 521000.6.peg.534.
- ATP + D-glucose -> ADP + D-Glucose 6-phosphate + H+ in the cytosol. Hexokinase (D-Glucose:ATP) (EC 2.7.1.1, 2.7.1.2), no gene assigned.
- D-Glycerate 2-phosphate <-> H2O + Phosphoenolpyruvate in the cytosol. Enolase (EC 4.2.1.11), encoded by 521000.6.peg.1097.
- ADP + H+ + Phosphoenolpyruvate -> ATP + pyruvate in the cytosol. Pyruvate Kinase (EC 2.7.1.40), encoded by 521000.6.peg.2322 or (521000.6.peg.2473 and 521000.6.peg.2474) or 521000.6.peg.877.
- ATP + H2O + pyruvate -> AMP + 2 H+ + Phosphoenolpyruvate + phosphate in the cytosol. phosphoenolpyruvate synthase (EC 2.7.9.2), encoded by 521000.6.peg.865.
- ATP + D-Fructose 1-phosphate -> ADP + D-Fructose 1,6-bisphosphate + H+ in the cytosol. fructose-1-phosphate kinase (EC 2.7.1.56), encoded by 521000.6.peg.1154 or (521000.6.peg.2176 and 521000.6.peg.2177).
- ATP + D-Tagatose 6-phosphate -> ADP + H+ + D-Tagatose 1,6-biphosphate in the cytosol. Phosphofructokinase (EC 2.7.1.11, 2.7.1.144, 2.7.1.56), encoded by 521000.6.peg.1154 or 521000.6.peg.1675 or (521000.6.peg.2176 and 521000.6.peg.2177).